A KEGG organism pathway
Organism: Methanocaldococcus lauensis SG7 (Prokaryotes > Archaea > Methanobacteriota > Methanocaldococcus)
Derived from the reference map by orthology, which does not show that the pathway is active here.

## Reaction sequence 1
Step 1: GTP => (8S)-3',8-Cyclo-7,8-dihydroguanosine 5'-triphosphate. GTP + S-Adenosyl-L-methionine + Reduced acceptor <=> (8S)-3',8-Cyclo-7,8-dihydroguanosine 5'-triphosphate + 5'-Deoxyadenosine + L-Methionine + Acceptor (R09394, EC 4.1.99.22). Catalysed by GTP 3',8-cyclase: moaA (MLAUSG7_0320).
Step 2: (8S)-3',8-Cyclo-7,8-dihydroguanosine 5'-triphosphate => Precursor Z. (8S)-3',8-Cyclo-7,8-dihydroguanosine 5'-triphosphate + H2O <=> Precursor Z + Diphosphate (R11372, EC 4.6.1.17). Catalysed by cyclic pyranopterin monophosphate synthase: moaC (MLAUSG7_1043).
Step 3: Precursor Z => Molybdopterin. Precursor Z + 2 Thiocarboxy-[sulfur-carrier protein] <=> Molybdopterin + 2 Sulfur-carrier protein (R09395, EC 2.8.1.12). Catalysed by molybdopterin synthase catalytic subunit: MLAUSG7_0629.
Step 4: Molybdopterin => Adenylated molybdopterin. ATP + Molybdopterin <=> Diphosphate + Adenylated molybdopterin (R09726, EC 2.7.7.75). Catalysed by molybdopterin adenylyltransferase: moaB (MLAUSG7_1323).
Step 5: Adenylated molybdopterin => Molybdoenzyme molybdenum cofactor. Adenylated molybdopterin + Molybdate <=> Molybdoenzyme molybdenum cofactor + AMP + H2O (R09735, EC 2.10.1.1). Catalysed by molybdopterin molybdotransferase: MLAUSG7_0440, MLAUSG7_1407.

## Further reactions
* 7,8-Dihydroneopterin => 6-(Hydroxymethyl)-7,8-dihydropterin. 7,8-Dihydroneopterin <=> Glycolaldehyde + 6-(Hydroxymethyl)-7,8-dihydropterin (R03504, EC 4.1.2.25). Catalysed by dihydroneopterin aldolase: mptD (MLAUSG7_0703).
* 6-(Hydroxymethyl)-7,8-dihydropterin => 6-Hydroxymethyl-7,8-dihydropterin diphosphate. ATP + 6-(Hydroxymethyl)-7,8-dihydropterin <=> AMP + 6-Hydroxymethyl-7,8-dihydropterin diphosphate (R03503, EC 2.7.6.3). Catalysed by 2-amino-4-hydroxy-6-hydroxymethyldihydropteridine diphosphokinase: mptE (MLAUSG7_0103).
* 7,8-Dihydroneopterin 3'-triphosphate => 6-Carboxy-5,6,7,8-tetrahydropterin. 7,8-Dihydroneopterin 3'-triphosphate + H2O <=> 6-Carboxy-5,6,7,8-tetrahydropterin + Acetaldehyde + Triphosphate (R09959, EC 4.1.2.50). Catalysed by 6-pyruvoyltetrahydropterin/6-carboxytetrahydropterin synthase: queD (MLAUSG7_0026).
* 6-Carboxy-5,6,7,8-tetrahydropterin => 7-Carboxy-7-carbaguanine. 6-Carboxy-5,6,7,8-tetrahydropterin <=> 7-Carboxy-7-carbaguanine + Ammonia (R10002, EC 4.3.99.3). Catalysed by 7-carboxy-7-deazaguanine synthase: queE (MLAUSG7_1229).
* 7-Carboxy-7-carbaguanine => 7-Cyano-7-carbaguanine. 2 ATP + Ammonia + 7-Carboxy-7-carbaguanine <=> 2 AMP + 2 Diphosphate + 7-Cyano-7-carbaguanine (R09978, EC 6.3.4.20). Catalysed by 7-cyano-7-deazaguanine synthase: queC (MLAUSG7_0823).
* 7,8-Dihydroneopterin 3'-triphosphate => 6-Pyruvoyltetrahydropterin. 7,8-Dihydroneopterin 3'-triphosphate <=> 6-Pyruvoyltetrahydropterin + Triphosphate (R04286, EC 4.2.3.12). Catalysed by 6-pyruvoyltetrahydropterin/6-carboxytetrahydropterin synthase: queD.
* GTP => 7,8-Dihydroneopterin 2',3'-cyclic phosphate. GTP + H2O <=> 7,8-Dihydroneopterin 2',3'-cyclic phosphate + Formate + Diphosphate (R10348, EC 3.5.4.39). Catalysed by GTP cyclohydrolase IV: mptA (MLAUSG7_0263).
* 7,8-Dihydroneopterin 2',3'-cyclic phosphate => Dihydroneopterin phosphate. 7,8-Dihydroneopterin 2',3'-cyclic phosphate + H2O <=> Dihydroneopterin phosphate (R10344, EC 3.1.4.56). Catalysed by 7,8-dihydroneopterin 2',3'-cyclic phosphate phosphodiesterase: mptB (MLAUSG7_0336).
* 7,8-Dihydroneopterin 2',3'-cyclic phosphate => 7,8-Dihydroneopterin 2'-phosphate. 7,8-Dihydroneopterin 2',3'-cyclic phosphate + H2O <=> 7,8-Dihydroneopterin 2'-phosphate (R10345, EC 3.1.4.56). Catalysed by 7,8-dihydroneopterin 2',3'-cyclic phosphate phosphodiesterase: mptB.
* 4-(beta-D-Ribofuranosyl)aniline 5'-phosphate + 6-Hydroxymethyl-7,8-dihydropterin diphosphate => N-[(7,8-Dihydropterin-6-yl)methyl]-4-(beta-D-ribofuranosyl)aniline 5'-phosphate. 6-Hydroxymethyl-7,8-dihydropterin diphosphate + 4-(beta-D-Ribofuranosyl)aniline 5'-phosphate <=> N-[(7,8-Dihydropterin-6-yl)methyl]-4-(beta-D-ribofuranosyl)aniline 5'-phosphate + Diphosphate (R10339, EC 2.5.1.105). Catalysed by 7,8-dihydropterin-6-yl-methyl-4-(beta-D-ribofuranosyl)aminobenzene 5'-phosphate synthase: MLAUSG7_0745.
* Molybdoenzyme molybdenum cofactor => Guanylyl molybdenum cofactor. Molybdoenzyme molybdenum cofactor + GTP <=> Guanylyl molybdenum cofactor + Diphosphate (R11581, EC 2.7.7.77). Catalysed by molybdenum cofactor guanylyltransferase: mobA (MLAUSG7_0925).
* 5,6,7,8-Tetrahydromethanopterin => Tetrahydrosarcinapterin. ATP + 5,6,7,8-Tetrahydromethanopterin + L-Glutamate <=> ADP + Orthophosphate + Tetrahydrosarcinapterin (R09594, EC 6.3.2.33). Catalysed by tetrahydromethanopterin:alpha-L-glutamate ligase: mptN (MLAUSG7_0282).
* 7,8-Dihydromethanopterin => 5,6,7,8-Tetrahydromethanopterin. 5,6,7,8-Tetrahydromethanopterin + Acceptor <=> 7,8-Dihydromethanopterin + Reduced acceptor (R10802, EC 1.5.99.15). Catalysed by dihydromethanopterin reductase (acceptor): dmrX (MLAUSG7_0445).
* 5-Phospho-alpha-D-ribose 1-diphosphate + 4-Hydroxybenzoate => 4-(beta-D-Ribofuranosyl)phenol 5'-phosphate. 5-Phospho-alpha-D-ribose 1-diphosphate + 4-Hydroxybenzoate <=> 4-(beta-D-Ribofuranosyl)phenol 5'-phosphate + CO2 + Diphosphate (R11102, EC 2.4.2.54). Catalysed by beta-ribofuranosylaminobenzene 5'-phosphate synthase: MLAUSG7_0642.

The pathway described above: Folate biosynthesis - Methanocaldococcus lauensis SG7
KEGG pathway mesg00790
Class: Metabolism > Metabolism of cofactors and vitamins

## Modules complete in this genome
* Molybdenum cofactor biosynthesis, GTP => molybdenum cofactor (M00880)
